One subsystem of 2702.522 (emmamglass/bacterialvaginosis_interactions), a genome-scale metabolic model of Gardnerella vaginalis: 33 reactions and 7 genes.
The model file names no subsystems; reactions are grouped by the subsystem or pathway that their identifiers have in BiGG, VMH, KEGG or MetaCyc, so a group may be only a fragment of its pathway.
Identifiers like gvh:HMPREF9231_0620 are KEGG genes, often of other species, which seem to stand in for this genome's matching genes.

1. Acyl-Coenzyme A Ligase, EC 6.2.1.3
   Palmitate + ATP + CoA => Palmitoyl-CoA + PPi + AMP + H+  (cytosol)
   Genes: gvh:HMPREF9231_0620 or gvh:HMPREF9231_0834 or gvg:HMPREF0421_20805

2. (3R)-3-Hydroxypalmitoyl-[acyl-carrier-protein]:NADP+ oxidoreductase, EC 1.1.1.100, 2.3.1.85, 2.3.1.86
   R-3-hydroxypalmitoyl-acyl-carrierprotein- + NADP + 2 H+ <=> 3-oxohexadecanoyl-acp + NADPH  (cytosol)
   Genes: dwd:DSCW_59060 or gvh:HMPREF9231_0565 or gvg:HMPREF0421_21228

3. 3-oxoacyl-[acyl-carrier-protein] synthase, EC 2.3.1.179, 2.3.1.180, 2.3.1.41
   Myristoyl-ACP + Malonyl-acyl-carrierprotein- <=> CO2 + 3-oxohexadecanoyl-acp + ACP  (cytosol)
   Genes: gvg:HMPREF0421_21228

4. Acetoacetyl-[Acyl-Carrier Protein] Synthase, EC 2.3.1.179, 2.3.1.180, 2.3.1.41
   Acetyl-ACP + Malonyl-acyl-carrierprotein- <=> CO2 + Acetoacetyl-ACP + ACP  (cytosol)
   Genes: gvg:HMPREF0421_21228

5. (3R)-3-Hydroxybutanoyl-[acyl-carrier protein]:NADP+ oxidoreductase, EC 1.1.1.100, 2.3.1.85, 2.3.1.86
   (R)-3-Hydroxybutanoyl-[acyl-carrier protein] + NADP <=> Acetoacetyl-ACP + NADPH  (cytosol)
   Genes: dwd:DSCW_59060 or gvh:HMPREF9231_0565 or gvg:HMPREF0421_21228

6. 3-Oxoacyl-[Acyl-Carrier-Protein] Synthase Homolog, EC 2.3.1.-, 2.3.1.179, 2.3.1.41
   hexadecanoyl-acp + H+ + Malonyl-acyl-carrierprotein- <=> 3-Oxostearoyl-[acp] + CO2 + ACP  (cytosol)
   Genes: gvg:HMPREF0421_21228

7. Beta-Ketoacyl-Acp Synthetase, EC 2.3.1.179, 2.3.1.180, 2.3.1.41
   Dodecanoyl-ACP + Malonyl-acyl-carrierprotein- <=> CO2 + 3-oxotetradecanoyl-acp + ACP  (cytosol)
   Genes: gvg:HMPREF0421_21228

8. 3-Oxo-Meristoyl-[Acyl-Carrier Protein] Reductase, EC 1.1.1.100, 2.3.1.85, 2.3.1.86
   HMA + NADP <=> 3-oxotetradecanoyl-acp + NADPH  (cytosol)
   Genes: dwd:DSCW_59060 or gvh:HMPREF9231_0565 or gvg:HMPREF0421_21228

9. 3-oxo-dodecanoyl-[acyl-carrier protein] synthase, EC 2.3.1.179, 2.3.1.180, 2.3.1.41
   Decanoyl-ACP + Malonyl-acyl-carrierprotein- <=> CO2 + 3-oxododecanoyl-acp + ACP  (cytosol)
   Genes: gvg:HMPREF0421_21228

10. 3-Oxo-Dodecanoyl-[Acyl-Carrier Protein] Reductase, EC 1.1.1.100, 2.3.1.85, 2.3.1.86
   D-3-Hydroxydodecanoyl-[acp] + NADP <=> 3-oxododecanoyl-acp + NADPH  (cytosol)
   Genes: dwd:DSCW_59060 or gvh:HMPREF9231_0565 or gvg:HMPREF0421_21228

11. FabD, EC 2.3.1.39, 2.3.1.85, 2.3.1.86
   Malonyl-CoA + H+ + ACP <=> CoA + Malonyl-acyl-carrierprotein-  (cytosol)
   Genes: gvg:HMPREF0421_21228

12. 3-oxo-decanoyl-[acyl-carrier protein] synthase, EC 2.3.1.179, 2.3.1.180, 2.3.1.41
   Octanoyl-ACP + Malonyl-acyl-carrierprotein- <=> CO2 + 3-oxodecanoyl-acp + ACP  (cytosol)
   Genes: gvg:HMPREF0421_21228

13. (3R)-3-Hydroxydecanoyl-[acyl-carrier-protein]:NADP+ oxidoreductase, EC 1.1.1.100, 2.3.1.85, 2.3.1.86
   (R)-3-Hydroxydecanoyl-[acyl-carrier protein] + NADP <=> 3-oxodecanoyl-acp + NADPH + H+  (cytosol)
   Genes: dwd:DSCW_59060 or gvh:HMPREF9231_0565 or gvg:HMPREF0421_21228

14. 3-oxoacyl-[acyl-carrier-protein] synthase III, beta-ketoacyl-ACP synthase III / 3-ketoacyl-acyl carrier protein synthase III (KAS III), EC 2.3.1.179, 2.3.1.180, 2.3.1.38
   Acetyl-CoA + ACP <=> CoA + Acetyl-ACP  (cytosol)
   Genes: gvg:HMPREF0421_21228

15. 3-oxo-hexanoyl-[acyl-carrier protein] synthase, EC 2.3.1.179, 2.3.1.180, 2.3.1.41
   Butyryl-ACP + Malonyl-acyl-carrierprotein- <=> CO2 + 3-Oxohexanoyl-[acp] + ACP  (cytosol)
   Genes: gvg:HMPREF0421_21228

16. 3-Hydroxyhexanoyl-[Acyl-Carrier Protein] Reductase, EC 1.1.1.100, 2.3.1.85, 2.3.1.86
   D-3-Hydroxyhexanoyl-[acp] + NADP <=> 3-Oxohexanoyl-[acp] + NADPH  (cytosol)
   Genes: dwd:DSCW_59060 or gvh:HMPREF9231_0565 or gvg:HMPREF0421_21228

17. 3-oxo-octanoyl-[acyl-carrier protein] synthase, EC 2.3.1.179, 2.3.1.180, 2.3.1.41
   H+ + Hexanoyl-ACP + Malonyl-acyl-carrierprotein- <=> CO2 + 3-oxooctanoyl-acp + ACP  (cytosol)
   Genes: gvg:HMPREF0421_21228

18. (3R)-3-Hydroxyoctanoyl-[acyl-carrier-protein]:NADP+ oxidoreductase, EC 1.1.1.100, 2.3.1.85, 2.3.1.86
   (R)-3-Hydroxyoctanoyl-[acyl-carrier protein] + NADP <=> 3-oxooctanoyl-acp + NADPH + H+  (cytosol)
   Genes: dwd:DSCW_59060 or gvh:HMPREF9231_0565 or gvg:HMPREF0421_21228

19. Trans Dodec-2-Enoyl-[Acp] Reductase, EC 1.3.1.9, 2.3.1.86
   Dodecanoyl-ACP + NAD <=> (2E)-Dodecenoyl-[acp] + NADH + 2 H+  (cytosol)
   Genes: gvg:HMPREF0421_21228

20. Fatty-Acid Synthase, EC 2.3.1.85, 2.3.1.86, 4.2.1.58
   D-3-Hydroxydodecanoyl-[acp] <=> H2O + (2E)-Dodecenoyl-[acp]  (cytosol)
   Genes: gvg:HMPREF0421_21228

21. 2enoyl-acp reductase (c10:0), EC 1.3.1.9, 2.3.1.86
   Decanoyl-ACP + NAD <=> (2E)-Decenoyl-[acp] + NADH + 2 H+  (cytosol)
   Genes: gvg:HMPREF0421_21228

22. Fatty-Acid Synthase, EC 2.3.1.85, 2.3.1.86, 4.2.1.58
   (R)-3-Hydroxydecanoyl-[acyl-carrier protein] <=> H2O + H+ + (2E)-Decenoyl-[acp]  (cytosol)
   Genes: gvg:HMPREF0421_21228

23. Fatty-Acid Synthase, EC 2.3.1.85, 2.3.1.86, 4.2.1.58
   (R)-3-Hydroxyoctanoyl-[acyl-carrier protein] <=> (2E)-Octenoyl-[acp] + H2O  (cytosol)
   Genes: gvg:HMPREF0421_21228

24. Trans Oct-2-Enoyl-[Acp] Reductase, EC 1.3.1.9, 2.3.1.86
   Octanoyl-ACP + NAD <=> NADH + H+ + (2E)-Octenoyl-[acp]  (cytosol)
   Genes: gvg:HMPREF0421_21228

25. Fatty-Acid Synthase, EC 2.3.1.85, 2.3.1.86, 4.2.1.59
   HMA <=> (2E)-Tetradecenoyl-[acp] + H2O  (cytosol)
   Genes: gvg:HMPREF0421_21228

26. C-acyltransferase(decarboxylating, oxoacyl- and enoyl-reducing), EC 1.3.1.9, 2.3.1.86
   NAD + Myristoyl-ACP <=> NADH + 2 H+ + (2E)-Tetradecenoyl-[acp]  (cytosol)
   Genes: gvg:HMPREF0421_21228

27. 2enoyl-acp reductase (c16:0), EC 1.3.1.9, 2.3.1.86
   NAD + hexadecanoyl-acp <=> (2E)-Hexadecenoyl-[acp] + NADH + H+  (cytosol)
   Genes: gvg:HMPREF0421_21228

28. Fatty-Acid Synthase, EC 2.3.1.85, 2.3.1.86, 4.2.1.61
   2 H+ + R-3-hydroxypalmitoyl-acyl-carrierprotein- <=> H2O + (2E)-Hexadecenoyl-[acp]  (cytosol)
   Genes: gvg:HMPREF0421_21228

29. Trans Hex-2-Enoyl-[Acp]-Reductase, EC 1.3.1.9, 2.3.1.86
   Hexanoyl-ACP + NAD <=> (2E)-Hexenoyl-[acp] + NADH + H+  (cytosol)
   Genes: gvg:HMPREF0421_21228

30. Fatty-Acid Synthase, EC 2.3.1.85, 2.3.1.86, 4.2.1.58
   D-3-Hydroxyhexanoyl-[acp] <=> H2O + (2E)-Hexenoyl-[acp]  (cytosol)
   Genes: gvg:HMPREF0421_21228

31. 2enoyl-acp reductase (c4:0), EC 1.3.1.9, 2.3.1.86
   Butyryl-ACP + NAD <=> But-2-enoyl-[acyl-carrier protein] + NADH + 2 H+  (cytosol)
   Genes: gvg:HMPREF0421_21228

32. Crotonoyl-[Acyl-Carrier-Protein] Hydratase, EC 4.2.1.58
   (R)-3-Hydroxybutanoyl-[acyl-carrier protein] <=> H2O + But-2-enoyl-[acyl-carrier protein]  (cytosol)
   Genes: gvg:HMPREF0421_21228

33. ACCOACr, EC 6.4.1.2
   ATP + Acetyl-CoA + H2CO3 => ADP + Phosphate + H+ + Malonyl-CoA  (cytosol)
   Genes: gvg:HMPREF0421_21230

Genes: gvh:HMPREF9231_0620, gvh:HMPREF9231_0834, gvg:HMPREF0421_20805, dwd:DSCW_59060, gvh:HMPREF9231_0565, gvg:HMPREF0421_21228, gvg:HMPREF0421_21230

Subsystem: Fatty acid biosynthesis